One subsystem of Latest workspace (chan-csu/OptForce_Bdoh), a genome-scale metabolic model of an organism or community that the file does not name: 6 reactions and 8 genes.
The model file names no subsystems; reactions are grouped by the subsystem or pathway that their identifiers have in BiGG, VMH, KEGG or MetaCyc, so a group may be only a fragment of its pathway.

1. GTP:alpha-D-mannose-1-phosphate guanylyltransferase
   H+ + GTP + D-Mannose1-phosphate -> PPi + GDP-mannose
   Genes: CLAU_0708 or CLAU_2240 or CLAU_2546 or CLAU_2565

2. UTP:alpha-D-glucose-1-phosphate uridylyltransferase
   H+ + Glucose-1-phosphate + UTP <-> PPi + UDP-glucose
   Genes: CLAU_1279 or CLAU_2458

3. UDPglucose:NAD+ oxidoreductase
   H2O + 2 NAD + UDP-glucose <-> 3 H+ + 2 NADH + UDPglucuronate

4. UDPglucose 4-epimerase
   UDP-glucose <-> UDP-D-galactopyranose
   Genes: CLAU_0249

5. D-mannose-6-phosphate aldose-ketose-isomerase
   D-mannose-6-phosphate <-> 6-O-phosphonato-beta-D-fructofuranose
   Genes: CLAU_2546 or CLAU_2565 or CLAU_1743 or CLAU_2240

6. alpha-D-Glucose 1-phosphate 1,6-phosphomutase
   Glucose-1-phosphate <-> beta-D-Glucose 6-phosphate

Subsystem: colanic acid building blocks biosynthesis